Cardiolipin Biosynthesis CL(22:5(4Z,7Z,10Z,13Z,16Z)/16:0/22:5(7Z,10Z,13Z,16Z,19Z)/16:1(9Z)) (SMP0095303, PW096324)

Organism: Rattus norvegicus
Category: Metabolic

Description
Cardiolipin (CL) is an important component of the inner mitochondrial membrane where it constitutes about 20% of the total lipid composition. It is essential for the optimal function of numerous enzymes that are involved in mitochondrial energy metabolism (Wikipedia). Cardiolipin biosynthesis occurs mainly in the mitochondria, but there also exists an alternative synthesis route for CDP-diacylglycerol that takes place in the endoplasmic reticulum. This second route may supplement this pathway. All membrane-localized enzymes are coloured dark green in the image. First, dihydroxyacetone phosphate (or glycerone phosphate) from glycolysis is used by the cytosolic enzyme glycerol-3-phosphate dehydrogenase [NAD(+)] to synthesize sn-glycerol 3-phosphate. Second, the mitochondrial outer membrane enzyme glycerol-3-phosphate acyltransferase esterifies an acyl-group to the sn-1 position of sn-glycerol 3-phosphate to form 1-acyl-sn-glycerol 3-phosphate (lysophosphatidic acid or LPA). Third, the enzyme 1-acyl-sn-glycerol-3-phosphate acyltransferase converts LPA into phosphatidic acid (PA or 1,2-diacyl-sn-glycerol 3-phosphate) by esterifying an acyl-group to the sn-2 position of the glycerol backbone. PA is then transferred to the inner mitochondrial membrane to continue cardiolipin synthesis. Fourth, magnesium-dependent phosphatidate cytidylyltransferase catalyzes the conversion of PA into CDP-diacylglycerol. Fifth, CDP-diacylglycerol--glycerol-3-phosphate 3-phosphatidyltransferase synthesizes phosphatidylglycerophosphate (PGP). Sixth, phosphatidylglycerophosphatase and protein-tyrosine phosphatase dephosphorylates PGP to form phosphatidylglycerol (PG). Last, cardiolipin synthase catalyzes the synthesis of cardiolipin by transferring a phosphatidyl group from a second CDP-diacylglycerol to PG. It requires a divalent metal cation cofactor.

Reactions
1. NADH + Dihydroxyacetone phosphate + Hydrogen Ion => NAD + Glycerol 3-phosphate; catalysed by Glycerol-3-phosphate dehydrogenase [NAD(+)], cytoplasmic (Gpd1l)
2. Osbondoyl-CoA + Glycerol 3-phosphate => Coenzyme A + LPA(22:5(4Z,7Z,10Z,13Z,16Z)/0:0); catalysed by Glycerol-3-phosphate acyltransferase 2, mitochondrial (Gpat2)
3. Palmityl-CoA + LPA(22:5(4Z,7Z,10Z,13Z,16Z)/0:0) => Coenzyme A + PA(22:5(4Z,7Z,10Z,13Z,16Z)/16:0); catalysed by 1-acylglycerol-3-phosphate O-acyltransferase 1
4. Transport: PA(22:5(4Z,7Z,10Z,13Z,16Z)/16:0) [Mitochondrial Outer Membrane] => PA(22:5(4Z,7Z,10Z,13Z,16Z)/16:0) [Mitochondrial Inner Membrane]
5. Cytidine triphosphate + PA(22:5(4Z,7Z,10Z,13Z,16Z)/16:0) => Pyrophosphate + CDP-DG(22:5(4Z,7Z,10Z,13Z,16Z)/16:0); catalysed by Phosphatidate cytidylyltransferase (Cds2); EC 2.7.7.41
6. Glycerol 3-phosphate + CDP-DG(22:5(4Z,7Z,10Z,13Z,16Z)/16:0) => Cytidine monophosphate + PGP(22:5(4Z,7Z,10Z,13Z,16Z)/16:0); catalysed by CDP-diacylglycerol--glycerol-3-phosphate 3-phosphatidyltransferase (Pgs1); EC 2.7.8.5
7. Water + PGP(22:5(4Z,7Z,10Z,13Z,16Z)/16:0) => PG(22:5(4Z,7Z,10Z,13Z,16Z)/16:0) + Phosphate; catalysed by Phosphatidylglycerophosphatase and protein-tyrosine phosphatase 1 (Ptpmt1)
8. PG(22:5(4Z,7Z,10Z,13Z,16Z)/16:0) + CDP-DG(22:5(7Z,10Z,13Z,16Z,19Z)/16:1(9Z)) => Cytidine monophosphate + CL(22:5(4Z,7Z,10Z,13Z,16Z)/16:0/22:5(7Z,10Z,13Z,16Z,19Z)/16:1(9Z)); catalysed by Cardiolipin synthase (CMP-forming) (Crls1)

Linked pathways
Glycolysis via Dihydroxyacetone phosphate

Proteins
Phosphatidate cytidylyltransferase (Cds2, G3V8W2); Phosphatidylglycerophosphatase and protein-tyrosine phosphatase 1 (Ptpmt1, G3V7B6); CDP-diacylglycerol--glycerol-3-phosphate 3-phosphatidyltransferase (Pgs1, D4A5W8); Cardiolipin synthase (CMP-forming) (Crls1, Q5U2V5); Glycerol-3-phosphate dehydrogenase [NAD(+)] (Gpd1l, D3ZAP9); Glycerol-3-phosphate acyltransferase 2, mitochondrial (Gpat2, D3ZI76); 1-acylglycerol-3-phosphate O-acyltransferase 1

Metabolites
CDP-DG(22:5(4Z,7Z,10Z,13Z,16Z)/16:0); CDP-DG(22:5(7Z,10Z,13Z,16Z,19Z)/16:1(9Z)); CL(22:5(4Z,7Z,10Z,13Z,16Z)/16:0/22:5(7Z,10Z,13Z,16Z,19Z)/16:1(9Z)); Coenzyme A; Cytidine monophosphate; Cytidine triphosphate; Dihydroxyacetone phosphate; Glycerol 3-phosphate; Hydrogen Ion; LPA(22:5(4Z,7Z,10Z,13Z,16Z)/0:0); NAD; NADH; Osbondoyl-CoA; PA(22:5(4Z,7Z,10Z,13Z,16Z)/16:0); PG(22:5(4Z,7Z,10Z,13Z,16Z)/16:0); PGP(22:5(4Z,7Z,10Z,13Z,16Z)/16:0); Palmityl-CoA; Phosphate; Pyrophosphate; Water